TCA cycle VI (Helicobacter) in an organism or community that the file does not name
Subsystem of EL (cumbof/muODE), a genome-scale metabolic model of an organism or community that the file does not name. It holds 23 reactions and 3 genes.

- H2O + Acetyl-CoA + Oxaloacetate => H+ + CoA + Citrate in the cytosol. acetyl-CoA:oxaloacetate C-acetyltransferase (thioester-hydrolysing) (EC 2.3.3.3, 2.3.3.16, 2.3.3.1), no gene assigned.
- Citrate <=> Isocitrate in the cytosol. citrate hydroxymutase (EC 4.2.1.3), encoded by CP001726_1_2329.
- NADP + Isocitrate => CO2 + NADPH + 2-Oxoglutarate in the cytosol. Isocitrate:NADP+ oxidoreductase (decarboxylating) (EC 1.1.1.42), encoded by CP001726_1_1456 or CP001726_1_2330.
- NADP + Isocitrate <=> H+ + NADPH + Oxalosuccinate in the cytosol. Isocitrate:NADP+ oxidoreductase (decarboxylating) (EC 1.1.1.42), encoded by CP001726_1_1456 or CP001726_1_2330.
- H+ + Oxalosuccinate => CO2 + 2-Oxoglutarate in the cytosol. oxalosuccinate carboxy-lyase (2-oxoglutarate-forming) (EC 1.1.1.42), encoded by CP001726_1_1456 or CP001726_1_2330.
- NADP + D-threo-Isocitric acid <=> H+ + NADPH + Oxalosuccinate in the cytosol. Isocitrate:NADP+ oxidoreductase (EC 1.1.1.42), encoded by CP001726_1_1456 or CP001726_1_2330.
- NADP + D-erythro-Isocitric acid <=> H+ + NADPH + Oxalosuccinate in the cytosol. Isocitrate:NADP+ oxidoreductase (EC 1.1.1.42), encoded by CP001726_1_1456 or CP001726_1_2330.
- Isocitrate <=> H2O + cis-Aconitate in the cytosol. isocitrate hydro-lyase (cis-aconitate-forming) (EC 4.2.1.3), encoded by CP001726_1_2329.
- Citrate <=> H2O + cis-Aconitate in the cytosol. citrate hydro-lyase (cis-aconitate-forming) (EC 4.2.1.3), encoded by CP001726_1_2329.
- D-threo-Isocitric acid <=> H2O + cis-Aconitate in the cytosol. isocitrate hydro-lyase (cis-aconitate-forming) (EC 4.2.1.3), encoded by CP001726_1_2329.
- D-erythro-Isocitric acid <=> H2O + cis-Aconitate in the cytosol. isocitrate hydro-lyase (cis-aconitate-forming) (EC 4.2.1.3), encoded by CP001726_1_2329.
- Citrate <=> D-threo-Isocitric acid in the cytosol. citrate hydroxymutase (EC 4.2.1.3), encoded by CP001726_1_2329.
- NADP + D-threo-Isocitric acid => CO2 + NADPH + 2-Oxoglutarate in the cytosol. Isocitrate:NADP+ oxidoreductase (decarboxylating) (EC 1.1.1.42), encoded by CP001726_1_1456 or CP001726_1_2330.
- Citrate <=> D-erythro-Isocitric acid in the cytosol. citrate hydroxymutase (EC 4.2.1.3), encoded by CP001726_1_2329.
- NADP + D-erythro-Isocitric acid => CO2 + NADPH + 2-Oxoglutarate in the cytosol. Isocitrate:NADP+ oxidoreductase (decarboxylating) (EC 1.1.1.42), encoded by CP001726_1_1456 or CP001726_1_2330.
- L-Malate <=> H2O + Fumarate in the cytosol. (S)-malate hydro-lyase (fumarate-forming) (EC 4.2.1.2), no gene assigned.
- Fumarate + Menaquinol 8 => Succinate + Menaquinone 8 in the cytosol. fumarate reductase (EC 1.3.5.1), no gene assigned.
- Succinate + Ubiquinone-8 => Fumarate + Ubiquinol-8 in the cytosol. fumarate reductase complex (i.e. FRD, involved in anaerobic respiration, repressed in aerobic respiration) (EC 1.3.5.1), no gene assigned.
- Fumarate + 2-Demethylmenaquinol 8 => Succinate + 2-Demethylmenaquinone 8 in the cytosol. fumarate reductase (EC 1.3.5.1), no gene assigned.
- Succinate + Ubiquinone-6 => Fumarate + Ubiquinol-6 in the cytosol. Succinic dehydrogenase (EC 1.3.5.1), no gene assigned.
- Fumarate + Menaquinol6 => Succinate + Menaquinone6 in the cytosol. fumarate reductase (EC 1.3.5.1), no gene assigned.
- Fumarate [cytosol] + mql7 [extracellular space] <=> Succinate [cytosol] + Menaquinone 7 [extracellular space]. succinate dehydrogenase (menaquinol 7:0 proton) (EC 1.3.5.1), no gene assigned.
- Fumarate [cytosol] + methymenaquinol 7 [extracellular space] => Succinate [cytosol] + methylmenaquinone 7 [extracellular space]. succinate dehydrogenase (methylmenaquinol 7: 0proton) (EC 1.3.5.1), no gene assigned.

Genes: CP001726_1_1456, CP001726_1_2330, CP001726_1_2329